folate transformations III (E. coli) in an organism that the file does not name
Subsystem of halo_metacyc_kegg (Halo-GEM), a genome-scale metabolic model of an organism that the file does not name. It holds 9 reactions and 13 genes.

reaction | equation | compartment | EC | gene rule | PMID
5-formyltetrahydrofolate cycloligase;5-formyltetrahydrofolate cyclo-ligase;5,10-methenyltetrahydrofolate synthetase | ATP + N5-Formyl-THF-Glu-N → 5-10-METHENYL-THF-GLU-N + ADP + phosphate | system | 6.3.3.2 | TD01GL000022 | -
methenyltetrahydrofolate cyclohydrolase;methenyl tetrahydrofolate cyclohydrolase;5,10-methenyl-tetrahydropteroyl-[gamma-Glu] 5-hydrolase (decyclizing);5,10-methenyltetrahydrofolate 5-hydrolase (decyclizing) | 5-10-METHENYL-THF-GLU-N + H2O ⇌ FORMYL-THF-GLU-N + H+ | system | 3.5.4.9 | TD01GL000567 or TD01GL001900 | -
NADP-dependent methylenetetrahydrofolate dehydrogenase;NADP+-dependent methylenetetrahydrofolate dehydrogenase;NADP-dependent methylene tetrahydrofolate dehydrogenase;5,10-methylenetetrahydrofolate:NADP+ oxidoreductase | (-)CH2H4folate + NADP+ ⇌ 5-10-METHENYL-THF-GLU-N + NADPH | system | 1.5.1.5 | TD01GL000567 or TD01GL001900 | -
5,10-methylenetetrahydrofolate reductase;methylene tetrahydrofolate reductase | (-)CH2H4folate + NADH + H+ → 5-METHYL-THF-GLU-N + NAD+ | system | 1.5.1.20 | TD01GL000058 or TD01GL000565 | -
methionine synthase;cob(I)alamin-dependent methionine synthase | 5-METHYL-THF-GLU-N + L-homocysteine → L-methionine + H4PteGlun | system | 2.1.1.13 | TD01GL001839 | -
glycine decarboxylase;glycine cleavage complex;gcv system | glycine + NAD+ + H4PteGlun ⇌ ammonium + CO2 + (-)CH2H4folate + NADH | system | - | TD01GL001060 or TD01GL001915 or TD01GL001918 | -
serine hydroxymethyltransferase;5,10-methylenetetrahydrofolate:glycine hydroxymethyltransferase | L-serine + H4PteGlun ⇌ glycine + (-)CH2H4folate + H2O | system | 2.1.2.1 | TD01GL000423 or TD01GL002593 | -
thymidylate synthase;5,10-methylenetetrahydrofolate:dUMP C-methyltransferase;dTMP synthase | dUMP + (-)CH2H4folate → DIHYDROFOLATE-GLU-N + dTMP | system | 2.1.1.45 | TD01GL002540 | -
dihydrofolate reductase | DIHYDROFOLATE-GLU-N + NADPH + H+ → NADP+ + H4PteGlun | system | 1.5.1.3 | TD01GL002539 | -